One subsystem of Methylacidiphylum fumariolicum Pic - GEMv1.0.2 (cristalzucsd/Methylacidiphilum_fumariolicum), a genome-scale metabolic model of an organism or community that the file does not name: 7 reactions and 7 genes.
The model file names no subsystems; reactions are grouped by the subsystem or pathway that their identifiers have in BiGG, VMH, KEGG or MetaCyc, so a group may be only a fragment of its pathway.

1. Aspartate kinase, EC 2.7.2.4
   ATP + L-aspartate <-> ADP + L-aspartyl-4-phosphate  (cytosol)
   Genes: KZZ20_RS04385

2. Aspartate-semialdehyde dehydrogenase, EC 1.2.1.11
   L-aspartate 4-semialdehyde + NADP+ + phosphate <-> L-aspartyl-4-phosphate + NADPH + H+  (cytosol)
   Genes: KZZ20_RS08360

3. Homoserine dehydrogenase (NADPH), EC 1.1.1.3
   L-aspartate 4-semialdehyde + NADPH + H+ -> L-homoserine + NADP+  (cytosol)
   Genes: KZZ20_RS09050

4. Homoserine kinase, EC 2.7.1.39
   ATP + L-homoserine <-> ADP + O-phospho-L-homoserine + H+  (cytosol)
   Genes: thrB [KZZ20_RS05625]

5. Threonine synthase, EC 4.2.3.1
   O-phospho-L-homoserine + H2O <-> phosphate + L-threonine  (cytosol)
   Genes: thrC [KZZ20_RS09045] or thrC [KZZ20_RS10400]

6. Diaminopimelate epimerase, EC 5.1.1.7
   L,L-diaminopimelate <-> meso-diaminopimelate  (cytosol)
   Genes: dapF [KZZ20_RS03775]

7. Diaminopimelate decarboxylase, EC 4.1.1.20
   meso-diaminopimelate + H+ <-> CO2 + L-lysine  (cytosol)
   Genes: lysA [KZZ20_RS08670]

Genes: KZZ20_RS04385, thrC, thrB, lysA, KZZ20_RS09050, KZZ20_RS08360, dapF

Subsystem: Threonine and Lysine Metabolism